Path2Models BMID000000142225: Primary bile acid biosynthesis
Organism: Listeria monocytogenes serotype 4b str. LL195
2 reactions and 1 gene.
The model assigns no subsystems; reactions are grouped by the KEGG pathway of their KEGG reaction, so a group may be only a fragment of its pathway. Arrows are two-way because the pipeline did not curate directions.

1. Glycocholate amidohydrolase (MNXR5927_i), EC 3.5.1.24
   glycocholate + H2O ⇌ glycine + cholate  (intracellular)
   Genes: BN389_20960

2. Taurocholate amidohydrolase (MNXR35763_i), EC 3.5.1.24
   H2O + Taurocholate ⇌ taurine + cholate  (intracellular)
   Genes: BN389_20960